Reactions with no subsystem in an organism or community that the file does not name
Subsystem of creole_kbase (oquinterol/GEMs-Phureja-Creole), a genome-scale metabolic model of an organism or community that the file does not name. It holds 33 reactions.

- Glyoxalate + L-Methionine <-> Glycine + 4-methylthio 2-oxobutyrate in the cytosol. L-Methionine:glyoxylate aminotransferase (EC 2.6.1.73), no gene assigned. Rhea 22887; KEGG R00652; MetaNetX MNXR106627.
- 0.13 L-Glutamate [cytosol] + 0.15 Glycine [cytosol] + 0.161 L-Alanine [cytosol] + 0.096 L-Lysine [cytosol] + 0.098 L-Aspartate [cytosol] + 0.11 L-Arginine [cytosol] + 0.071 L-Glutamine [cytosol] + 0.1 L-Serine [cytosol] + 0.049 L-Methionine [cytosol] + 0.024 L-Tryptophan [cytosol] + 0.074 L-Phenylalanine [cytosol] + 0.049 L-Tyrosine [cytosol] + 0.029 L-Cysteine [cytosol] + 0.172 L-Leucine [cytosol] + 0.038 L-Histidine [cytosol] + 0.096 L-Proline [cytosol] + 0.056 L-Asparagine [cytosol] + 0.127 L-Valine [cytosol] + 0.096 L-Threonine [cytosol] + 0.083 L-Isoleucine [cytosol] + 30 ATP [cytosol] + 0.026 CTP [cytosol] + 0.026 GTP [cytosol] + 0.027 UTP [cytosol] + 0.03 dATP [cytosol] + 0.026 dCTP [cytosol] + 0.026 dGTP [cytosol] + 0.03 TTP [cytosol] + 1.59 ALPHA-D-GLUCOSE [cytosol] + 0.2271 FRUCTOSE [cytosol] + 0.766 UDP-xylose [cytosol] + 0.0377 beta-D-Ribofuranose [cytosol] + 0.13 Glycerol-3-phosphate [cytosol] + 0.076 Ferulate [cytosol] + 0.55 4-Coumarate [cytosol] + 0.329 Palmitate [cytosol] + 0.015 Oleate [cytosol] + 0.011 ocdca [cytosol] + 0.0001 BIOT [cytosol] + 0.0001 TPP [cytosol] + 0.0001 Pyridoxal phosphate [cytosol] + 0.0003 NAD [cytosol] + 0.00015 NADH [cytosol] + 0.00013 NADP [cytosol] + 0.0001 NADPH [cytosol] + 0.0001 FAD [cytosol] + 0.0001 FMN [cytosol] + 0.000136 CoA [cytosol] + 0.0001 Tetrahydrofolate [cytosol] + 0.0001 5-Formyltetrahydrofolate [cytosol] + 0.0001 10-Formyltetrahydrofolate [cytosol] + 0.0001 5-10-Methenyltetrahydrofolate [cytosol] + 0.0001 5-10-Methylenetetrahydrofolate [cytosol] + 0.0001 5-Methyltetrahydrofolate [cytosol] + 0.0001 2,3-dimethoxy-5-methyl-6-[(2E,6E,10E,14E,18E,22E,26E,30E)-3,7,11,15,19,23,27,31,35-nonamethylhexatriaconta-2,6,10,14,18,22,26,30,34-nonaen-1-yl]benzene-1,4-diol [cytosol] + 0.000155 Plastoquinol-9 [cytosol] + 0.000543 S-Adenosyl-L-methionine [cytosol] + 0.001 Phosphopantetheine [cytosol] + 0.000975 Phytonadiol [d0] + 0.0757 Oxaloacetate [cytosol] + 0.037 L-Malate [cytosol] + 0.013 Citrate [cytosol] + 0.086 cis-Aconitate [cytosol] + 0.039 L-Lactate [cytosol] + 0.307 K+ [cytosol] + 0.21 Cl- [cytosol] + 30 H2O [cytosol] -> 0.218 PPi [cytosol] + 0.766 UDP [cytosol] + 30 ADP [cytosol] + 30 Phosphate [cytosol] + 30 H+ [cytosol] + Biomass [cytosol]. Plant Leaf (Core), no gene assigned.
- 0.13 L-Glutamate [cytosol] + 0.15 Glycine [cytosol] + 0.161 L-Alanine [cytosol] + 0.096 L-Lysine [cytosol] + 0.098 L-Aspartate [cytosol] + 0.11 L-Arginine [cytosol] + 0.071 L-Glutamine [cytosol] + 0.1 L-Serine [cytosol] + 0.049 L-Methionine [cytosol] + 0.024 L-Tryptophan [cytosol] + 0.074 L-Phenylalanine [cytosol] + 0.049 L-Tyrosine [cytosol] + 0.029 L-Cysteine [cytosol] + 0.172 L-Leucine [cytosol] + 0.038 L-Histidine [cytosol] + 0.096 L-Proline [cytosol] + 0.056 L-Asparagine [cytosol] + 0.127 L-Valine [cytosol] + 0.096 L-Threonine [cytosol] + 0.083 L-Isoleucine [cytosol] + 30 ATP [cytosol] + 0.026 CTP [cytosol] + 0.026 GTP [cytosol] + 0.027 UTP [cytosol] + 0.03 dATP [cytosol] + 0.026 dCTP [cytosol] + 0.026 dGTP [cytosol] + 0.03 TTP [cytosol] + 1.59 ALPHA-D-GLUCOSE [cytosol] + 0.2271 FRUCTOSE [cytosol] + 0.766 UDP-xylose [cytosol] + 0.0377 beta-D-Ribofuranose [cytosol] + 0.13 Glycerol-3-phosphate [cytosol] + 0.076 Ferulate [cytosol] + 0.55 4-Coumarate [cytosol] + 0.329 Palmitate [cytosol] + 0.015 Oleate [cytosol] + 0.011 ocdca [cytosol] + 0.0001 BIOT [cytosol] + 0.0001 TPP [cytosol] + 0.0001 Pyridoxal phosphate [cytosol] + 0.0003 NAD [cytosol] + 0.00015 NADH [cytosol] + 0.00013 NADP [cytosol] + 0.0001 NADPH [cytosol] + 0.0001 FAD [cytosol] + 0.0001 FMN [cytosol] + 0.000136 CoA [cytosol] + 0.0001 Tetrahydrofolate [cytosol] + 0.0001 5-Formyltetrahydrofolate [cytosol] + 0.0001 10-Formyltetrahydrofolate [cytosol] + 0.0001 5-10-Methenyltetrahydrofolate [cytosol] + 0.0001 5-10-Methylenetetrahydrofolate [cytosol] + 0.0001 5-Methyltetrahydrofolate [cytosol] + 0.0001 2,3-dimethoxy-5-methyl-6-[(2E,6E,10E,14E,18E,22E,26E,30E)-3,7,11,15,19,23,27,31,35-nonamethylhexatriaconta-2,6,10,14,18,22,26,30,34-nonaen-1-yl]benzene-1,4-diol [cytosol] + 0.000155 Plastoquinol-9 [cytosol] + 0.000543 S-Adenosyl-L-methionine [cytosol] + 0.001 Phosphopantetheine [cytosol] + 0.000975 Phytonadiol [d0] + 0.0757 Oxaloacetate [cytosol] + 0.037 L-Malate [cytosol] + 0.013 Citrate [cytosol] + 0.086 cis-Aconitate [cytosol] + 0.039 L-Lactate [cytosol] + 0.307 K+ [cytosol] + 0.21 Cl- [cytosol] + 30 H2O [cytosol] -> 0.218 PPi [cytosol] + 0.766 UDP [cytosol] + 30 ADP [cytosol] + 30 Phosphate [cytosol] + 30 H+ [cytosol] + Biomass [cytosol]. Plant Leaf, no gene assigned.
- Pyruvate + L-Methionine <-> L-Alanine + 4-methylthio 2-oxobutyrate in the cytosol. R15-RXN (EC 2.6.1.88), no gene assigned.
- UDP-glucose + Pyridoxol <-> UDP + 5'-O-beta-D-Glucosylpyridoxine in the cytosol. UDPglucose:pyridoxine 5'-O-beta-D-glucosyltransferase (EC 2.4.1.160), no gene assigned. Rhea 20180, 20178; KEGG R01912; MetaNetX MNXR107225.
- 2 H2O + 2 H+ + 3 Malonyl-CoA <-> 2 O2 + 2 CoA + 2 CO2 + Pimeloyl-CoA in the cytosol. Hypothetical enzyme, no gene assigned. MetaNetX MNXR137387.
- ATP + CoA + Nervonic acid <-> PPi + AMP + Nervonoyl-CoA in the d0. 15-tetracosenoate-CoA ligase (EC 6.2.1.3), no gene assigned. MetaNetX MNXR117999.
- ATP + CoA + Nervonic acid <-> PPi + AMP + Nervonoyl-CoA in the r0. 15-tetracosenoate-CoA ligase (EC 6.2.1.3), no gene assigned. MetaNetX MNXR117999.
- ATP + CoA + Nervonic acid <-> PPi + AMP + Nervonoyl-CoA in the compartment x0. 15-tetracosenoate-CoA ligase (EC 6.2.1.3), no gene assigned. MetaNetX MNXR117999.
- Acetyl-CoA + L-Serine + H2S <-> CoA + Acetate + L-Cysteine in the cytosol. CYSSYNMULTI-RXN, no gene assigned.
- Acetyl-CoA + L-Serine + H2S <-> CoA + Acetate + L-Cysteine in the d0. CYSSYNMULTI-RXN, no gene assigned.
- Acetyl-CoA + L-Serine + H2S <-> CoA + Acetate + L-Cysteine in the m0. CYSSYNMULTI-RXN, no gene assigned.
- ATP + NADPH + L-Glutamate + H+ <-> NADP + ADP + Phosphate + L-Glutamate5-semialdehyde in the cytosol. PROLINE-MULTI.c, no gene assigned.
- ATP + NADPH + L-Glutamate + H+ <-> NADP + ADP + Phosphate + L-Glutamate5-semialdehyde in the d0. PROLINE-MULTI.c, no gene assigned.
- UDP-glucose + H+ + ABEE <-> UDP + p-PAPA-Glc in the cytosol. UDP-glucose:4-aminobenzoate acylglucosyltransferase, no gene assigned. MetaNetX MNXR121835.
- ATP + CoA + Succinylbenzoate <-> ADP + Phosphate + Succinylbenzoyl-CoA in the d0. RXN-7614 (EC 6.2.1.26), no gene assigned. MetaNetX MNXR121974.
- ATP + CoA + Succinylbenzoate <-> ADP + Phosphate + Succinylbenzoyl-CoA in the compartment x0. RXN-7614 (EC 6.2.1.26), no gene assigned. MetaNetX MNXR121974.
- hn + Oxidized-ferredoxins + Plastocyanin-Reduced <-> Oxidized-Plastocyanins + Reduced-ferredoxins in the d0. photosystem I (EC 1.97.1.12), no gene assigned.
- Isopentenyldiphosphate + all-trans-Heptaprenyl diphosphate <-> PPi + H+ + (2E,6E,10E,14E,18E,22E,26E)-3,7,11,15,19,23,27,31-octamethyldotriaconta-2,6,10,14,18,22,26,30-octaen-1-yl diphosphate in the d0. OPPSYN-RXN (EC 2.5.1.-), no gene assigned. KEGG R05611; MetaNetX MNXR109713.
- Isopentenyldiphosphate + (2E,6E,10E,14E,18E,22E,26E)-3,7,11,15,19,23,27,31-octamethyldotriaconta-2,6,10,14,18,22,26,30-octaen-1-yl diphosphate <-> PPi + H+ + Solanesyl diphosphate in the d0. (E)-octaprenyl-diphosphate:isopentenyl-diphosphate (EC 2.5.1.-, 2.5.1.84, 2.5.1.85), no gene assigned. Rhea 11327; KEGG R07267; MetaNetX MNXR110950.
- Isopentenyldiphosphate + Solanesyl diphosphate <-> PPi + H+ + all trans Decaprenyl diphosphate in the d0. (E)-nonaprenyl-diphosphate:isopentenyl-diphosphatenonaprenyltranstransferase (EC 2.5.1.-), no gene assigned. KEGG R08747; MetaNetX MNXR112246.
- Isopentenyldiphosphate + all-trans-Heptaprenyl diphosphate <-> PPi + H+ + (2E,6E,10E,14E,18E,22E,26E)-3,7,11,15,19,23,27,31-octamethyldotriaconta-2,6,10,14,18,22,26,30-octaen-1-yl diphosphate in the m0. OPPSYN-RXN (EC 2.5.1.-), no gene assigned. KEGG R05611; MetaNetX MNXR109713.
- Isopentenyldiphosphate + (2E,6E,10E,14E,18E,22E,26E)-3,7,11,15,19,23,27,31-octamethyldotriaconta-2,6,10,14,18,22,26,30-octaen-1-yl diphosphate <-> PPi + H+ + Solanesyl diphosphate in the m0. (E)-octaprenyl-diphosphate:isopentenyl-diphosphate (EC 2.5.1.-, 2.5.1.84, 2.5.1.85), no gene assigned. Rhea 11327; KEGG R07267; MetaNetX MNXR110950.
- Isopentenyldiphosphate + Solanesyl diphosphate <-> PPi + H+ + all trans Decaprenyl diphosphate in the m0. (E)-nonaprenyl-diphosphate:isopentenyl-diphosphatenonaprenyltranstransferase (EC 2.5.1.-), no gene assigned. KEGG R08747; MetaNetX MNXR112246.
- Isopentenyldiphosphate + all-trans-Heptaprenyl diphosphate <-> PPi + H+ + (2E,6E,10E,14E,18E,22E,26E)-3,7,11,15,19,23,27,31-octamethyldotriaconta-2,6,10,14,18,22,26,30-octaen-1-yl diphosphate in the r0. OPPSYN-RXN (EC 2.5.1.-), no gene assigned. KEGG R05611; MetaNetX MNXR109713.
- Isopentenyldiphosphate + (2E,6E,10E,14E,18E,22E,26E)-3,7,11,15,19,23,27,31-octamethyldotriaconta-2,6,10,14,18,22,26,30-octaen-1-yl diphosphate <-> PPi + H+ + Solanesyl diphosphate in the r0. (E)-octaprenyl-diphosphate:isopentenyl-diphosphate (EC 2.5.1.-, 2.5.1.84, 2.5.1.85), no gene assigned. Rhea 11327; KEGG R07267; MetaNetX MNXR110950.
- Isopentenyldiphosphate + Solanesyl diphosphate <-> PPi + H+ + all trans Decaprenyl diphosphate in the r0. (E)-nonaprenyl-diphosphate:isopentenyl-diphosphatenonaprenyltranstransferase (EC 2.5.1.-), no gene assigned. KEGG R08747; MetaNetX MNXR112246.
- H2O + dATP + Ox-Thioredoxin <-> ATP + 2 H+ + Red-Thioredoxin in the cytosol. Ribonucleotide reductase (ATP), no gene assigned.
- H2O + dGTP + Ox-Thioredoxin <-> GTP + 2 H+ + Red-Thioredoxin in the cytosol. Ribonucleotide reductase (GTP), no gene assigned.
- H2O + dCTP + Ox-Thioredoxin <-> CTP + 2 H+ + Red-Thioredoxin in the cytosol. Ribonucleotide reductase (CTP), no gene assigned.
- H2O + dUTP + Ox-Thioredoxin <-> UTP + 2 H+ + Red-Thioredoxin in the cytosol. Ribonucleotide reductase (UTP), no gene assigned.
- H+ + 5-Deoxyribose-1-phosphate <-> 5-deoxy-D-ribulose 1-phosphate in the cytosol. 5-drp-i, no gene assigned.
- 5-deoxy-D-ribulose 1-phosphate <-> 2 H+ + Acetaldehyde + Glycerone-phosphate in the cytosol. 5-drlp-a, no gene assigned.